43770.575 (emmamglass/PATHGENN): Drug metabolism - other enzymes
Organism: Corynebacterium striatum
6 reactions and 5 genes.
The model file names no subsystems; reactions are grouped by the subsystem or pathway that their identifiers have in BiGG, VMH, KEGG or MetaCyc, so a group may be only a fragment of its pathway.
Gene identifiers with a prefix, such as cstr:CBE89_02720, appear to be sequence matches in KEGG and can belong to other species.

1. 6-Methylthiopurine 5'-Monophosphate Ribonucleotide:Diphosphate Phospho-D-Ribosyltransferase (rxn11766_c), EC 2.4.2.8
   6-Methylmercaptopurine + PRPP <-> 6-Methylthioinosine-5'-monophosphate + PPi + H+  (cytosol)
   Genes: cstr:CBE89_02720

2. 6-Thioinosine 5'-Monophosphate:Diphosphate Phospho-D-Ribosyltransferase (rxn11765_c), EC 2.4.2.8
   Mercaptopurine + PRPP <-> 6-Thioinosine 5'-monophosphate + PPi + H+  (cytosol)
   Genes: cstr:CBE89_02720

3. 6-thioinosine 5'-monophosphate:NAD+ oxidoreductase (rxn11768_c), EC 1.1.1.205
   6-Thioinosine 5'-monophosphate + H2O + NAD <-> 6-Thioxanthine 5'-monophosphate + NADH + H+  (cytosol)
   Genes: csp:WM42_0886 or cstr:CBE89_11310

4. 6-Thioxanthine 5'-Monophosphate:L-Glutamine Amido-Ligase (Amp-Forming) (rxn11772_c), EC 6.3.5.2
   H2O + ATP + L-Glutamine + 6-Thioxanthine 5'-monophosphate <-> 6-Thioguanosine monophosphate + PPi + AMP + L-Glutamate + 3 H+  (cytosol)
   Genes: csp:WM42_0885

5. 6-Thioguanosine Monophosphate:Diphosphate Phospho-D-Ribosyltransferase (rxn11773_c), EC 2.4.2.8
   Thioguanine + PRPP <-> PPi + H+ + 6-Thioguanosine monophosphate  (cytosol)
   Genes: cstr:CBE89_02720

6. ATP:5-fluorouridine 5'-phosphotransferase (rxn11760_c), EC 2.7.1.48
   5-Fluorouridine + ATP <-> 5-Fluorouridine monophosphate + ADP + H+  (cytosol)
   Genes: bfa:Bfae_21220